1095769.4 (emmamglass/ProbioticsAndWomensHealth): Glyoxylate and dicarboxylate metabolism
Organism: Noviherbaspirillum massiliense JC206
16 reactions and 33 genes.
The model file names no subsystems; reactions are grouped by the subsystem or pathway that their identifiers have in BiGG, VMH, KEGG or MetaCyc, so a group may be only a fragment of its pathway.
Identifiers like mno:Mnod_3089 are KEGG genes, often of other species, which seem to stand in for this genome's matching genes.

- Glycerate + NADP ⇌ Tartronate semialdehyde + NADPH + H+ in the cytosol. (R)-Glycerate:NADP+ oxidoreductase (EC 1.1.1.60), encoded by mno:Mnod_3089 or mms:mma_0270.
- NAD + Glycerate ⇌ NADH + H+ + Tartronate semialdehyde in the cytosol. 2-Hydroxy-3-Oxopropionate Reductase (EC 1.1.1.60), encoded by mno:Mnod_3089 or mms:mma_0270.
- Hydroxypyruvate ⇌ Tartronate semialdehyde in the cytosol. Hydroxypyruvate Aldose-Ketose-Isomerase (EC 5.3.1.22), encoded by hpse:HPF_05440.
- D-threo-Isocitric acid ⇌ Succinate + Glyoxalate in the cytosol. ICL (EC 4.1.3.1), encoded by nok:FAY22_05430.
- 4-Hydroxy-2-oxoglutarate ⇌ Pyruvate + Glyoxalate in the cytosol. 2-Keto-4-Hydroxyglutaric Aldolase (EC 4.1.3.16, 4.1.3.42), encoded by hee:hmeg3_17845.
- NADP + Glycolate ⇌ NADPH + Glyoxalate + H+ in the cytosol. Glyoxylate Reductase (Nadp+) (EC 1.1.1.26, 1.1.1.79), encoded by hee:hmeg3_14570.
- 2-Phosphoglycolate + H2O → Phosphate + Glycolate in the cytosol. Phosphoglycolate Phosphatase, Glyoxysomal (EC 3.1.3.18), encoded by nok:FAY22_05755 or mali:EYF70_00045 or bme:BMEII0327 or nok:FAY22_21255 or spiz:GJ672_01750.
- Glycolate + O2 → H2O2 + Glyoxalate in the cytosol. (S)-2-Hydroxy-Acid Oxidase (EC 1.1.3.15), encoded by salq:SYNTR_0823 or nok:FAY22_21740 or dao:Desac_0637 or sted:SPTER_14800 or mms:mma_0337 or hhf:E2K99_19560.
- 2 H2O2 → 2 H2O + O2 in the cytosol. CAT (EC 1.11.1.21, 1.11.1.6), encoded by rsa:RSal33209_0845 or nok:FAY22_17480.
- Tartrate + NAD ⇌ Oxaloglycolate + NADH + H+ in the cytosol. tartrate dehydrogenase (EC 1.1.1.93), encoded by beba:BWI17_11840 or jsv:CNX70_04575.
- meso-Tartrate + NAD ⇌ NADH + H+ + Oxaloglycolate in the cytosol. meso-Tartaric acid:NAD+ oxidoreductase (EC 1.1.1.93), encoded by beba:BWI17_11840 or jsv:CNX70_04575.
- (R)-3-Hydroxybutanoyl-CoA + NADP ⇌ NADPH + H+ + Acetoacetyl-CoA in the cytosol. (R)-3-Hydroxybutanoyl-CoA:NADP+ oxidoreductase (EC 1.1.1.36), encoded by nok:FAY22_01190.
- DMF + H2O ⇌ (CH3)2NH + Formate in the cytosol. N,N-Dimethylformamide amidohydrolase (EC 3.5.1.56), encoded by tim:GMBLW1_36370.
- NAD + Formate → NADH + CO2 in the cytosol. Nad+ Oxidoreductase (EC 1.17.1.9, 1.2.1.2), encoded by sul:SYO3AOP1_0029 or jaj:EKL02_12710 or pos:DT070_19075 or jaj:EKL02_12695 or cuh:BJN34_30070 or masz:C9I28_11485.
- H2O + 10-Formyltetrahydrofolate ⇌ Formate + H+ + Tetrahydrofolate in the cytosol. Formyltetrahydrofolate Hydrolase (EC 3.5.1.10), encoded by nok:FAY22_10885.
- NAD + Glycine + Tetrahydrofolate ⇌ NADH + CO2 + NH3 + 5-10-Methylenetetrahydrofolate in the cytosol. Aminomethyltransferase (EC 1.4.4.2, 1.8.1.4, 2.1.2.10), encoded by mms:mma_0676 or nmv:NITMOv2_0944 or nok:FAY22_09715.